HOP_92_Zielinski_2017_core (PhysiCelldFBA/dfba_sbml_models): Transport, extracellular
Organism: Homo sapiens
38 reactions and 52 genes.
The model file names no subsystems; reactions are grouped by the subsystem or pathway that their identifiers have in BiGG, VMH, KEGG or MetaCyc, so a group may be only a fragment of its pathway.

1. L-alanine reversible transport via proton symport (ALAt2r)
   L-Alanine [extracellular space] + H+ [extracellular space] ⇌ L-Alanine [cytosol] + H+ [cytosol]
   Genes: SLC36A1

2. L-arginine transport in via sodium symport (ARGt4)
   L-Arginine [extracellular space] + Sodium [extracellular space] ⇌ L-Arginine [cytosol] + Sodium [cytosol]
   Genes: SLC6A14

3. L-asparagine transport in via sodium symport (ASNt4)
   L-Asparagine [extracellular space] + Sodium [extracellular space] ⇌ L-Asparagine [cytosol] + Sodium [cytosol]
   Genes: SLC6A14 or SLC38A4 or SLC38A2 or SLC38A1

4. choline, sodium cotransport (CHOLt4)
   Choline [extracellular space] + Sodium [extracellular space] ⇌ Choline [cytosol] + Sodium [cytosol]
   Genes: SLC5A7

5. citrate transport via sodium symport (CITt4_2)
   Citrate [extracellular space] + 2 Sodium [extracellular space] ⇌ Citrate [cytosol] + 2 Sodium [cytosol]
   Genes: SLC13A2

6. CO2 transporter via diffusion (CO2t)
   CO2 [extracellular space] ⇌ CO2 [cytosol]

7. L-glutamine reversible transport via sodium symport (GLNt4)
   L-Glutamine [extracellular space] + Sodium [extracellular space] → L-Glutamine [cytosol] + Sodium [cytosol]
   Genes: SLC6A14 or SLC38A4 or SLC38A2 or SLC38A1

8. glycine reversible transport via proton symport (GLYt2r)
   Glycine [extracellular space] + H+ [extracellular space] ⇌ Glycine [cytosol] + H+ [cytosol]
   Genes: SLC36A1

9. glycine transport via sodium symport (GLYt4)
   Glycine [extracellular space] + Sodium [extracellular space] → Glycine [cytosol] + Sodium [cytosol]
   Genes: SLC6A14 or SLC38A4 or SLC38A2 or SLC38A1

10. H2O transport via diffusion (H2Ot)
   H2O [extracellular space] ⇌ H2O [cytosol]
   Genes: SLC5A1

11. L-isoleucine transport in via sodium symport (ILEt4)
   L-Isoleucine [extracellular space] + Sodium [extracellular space] → L-Isoleucine [cytosol] + Sodium [cytosol]
   Genes: SLC6A14

12. L-lactate reversible transport via proton symport (L_LACt2r)
   H+ [extracellular space] + L-Lactate [extracellular space] ⇌ H+ [cytosol] + L-Lactate [cytosol]
   Genes: SLC16A1 or SLC16A7 or SLC16A8 or SLC16A3

13. L-leucine transport in via sodium symport (LEUt4)
   L-Leucine [extracellular space] + Sodium [extracellular space] → L-Leucine [cytosol] + Sodium [cytosol]
   Genes: SLC6A14 or SLC3A2 or SLC38A4 or SLC38A1 or SLC7A1 or SLC7A2 or SLC7A3

14. L-lysine transport in via sodium symport (LYSt4)
   L-Lysine [extracellular space] + Sodium [extracellular space] → L-Lysine [cytosol] + Sodium [cytosol]
   Genes: SLC6A14 or SLC22A5

15. sodium transport (uniport) (NAt)
   Sodium [extracellular space] → Sodium [cytosol]
   Genes: SLC5A3 or SLC5A5 or SLC5A1

16. sodium proton antiporter (H:NA is 1:1) (NAt3_1)
   Sodium [cytosol] + H+ [extracellular space] ⇌ H+ [cytosol] + Sodium [extracellular space]
   Genes: SLC9A2 or SLC9A3 or SLC9A4 or SLC9A5 or SLC9A1

17. Na+-K+-Cl- cotransport (NH4+) (NKCC2t)
   2 Chloride [extracellular space] + Sodium [extracellular space] + Ammonium [extracellular space] ⇌ 2 Chloride [cytosol] + Sodium [cytosol] + Ammonium [cytosol]
   Genes: SLC12A1 or SLC12A2

18. K+-Cl- cotransport (KCCt)
   Chloride [extracellular space] + potassium [extracellular space] ⇌ Chloride [cytosol] + potassium [cytosol]
   Genes: SLC12A5 or SLC12A4 or SLC12A6 or SLC12A7

19. Na+-K+-Cl- cotransport (NKCCt)
   2 Chloride [extracellular space] + potassium [extracellular space] + Sodium [extracellular space] ⇌ 2 Chloride [cytosol] + potassium [cytosol] + Sodium [cytosol]
   Genes: SLC12A1 or SLC12A2

20. L-aspartate transport via Na, H symport and K antiport (ASPt6)
   potassium [cytosol] + L-Aspartate [extracellular space] + H+ [extracellular space] + 3 Sodium [extracellular space] → L-Aspartate [cytosol] + H+ [cytosol] + 3 Sodium [cytosol] + potassium [extracellular space]
   Genes: SLC1A1 or SLC1A2 or SLC1A3 or SLC1A6 or SLC1A7

21. Diffusion of aspartate into blood (ASPte)
   L-Aspartate [cytosol] → L-Aspartate [extracellular space]

22. Na+/K+ exchanging ATPase (NaKt), EC 3.6.3.9
   ATP [cytosol] + H2O [cytosol] + Sodium [cytosol] + potassium [extracellular space] → ADP [cytosol] + H+ [cytosol] + potassium [cytosol] + Phosphate [cytosol] + Sodium [extracellular space]
   Genes: (ATP1B1 and ATP1A3) or (ATP1A2 and ATP1B4) or (ATP1B3 and ATP1A1) or (ATP1B1 and ATP1A4) or (ATP1B2 and ATP1A3) or (ATP1B2 and ATP1A1) or (ATP1B2 and ATP1A2) or (ATP1B1 and ATP1A1) or (ATP1B4 and ATP1A1) or (ATP1A4 and ATP1B4) or (ATP1B1 and ATP1A2)

23. Glutamate transport via Na, H symport and K antiport (GLUt6)
   potassium [cytosol] + L-Glutamate [extracellular space] + H+ [extracellular space] + 3 Sodium [extracellular space] → L-Glutamate [cytosol] + H+ [cytosol] + 3 Sodium [cytosol] + potassium [extracellular space]
   Genes: SLC1A1 or SLC1A2 or SLC1A3 or SLC1A6 or SLC1A7

24. L-glutamate secretion via secretory vesicle (ATP driven) (GLUVESSEC), EC 3.6.3.21
   ATP [cytosol] + L-Glutamate [cytosol] + H2O [cytosol] → ADP [cytosol] + H+ [cytosol] + Phosphate [cytosol] + L-Glutamate [extracellular space]
   Genes: SLC17A6 or SLC17A7 or SLC17A8

25. o2 transport (diffusion) (O2t)
   O2 [extracellular space] ⇌ O2 [cytosol]

26. L-phenylalanine transport in via sodium symport (PHEt4)
   Sodium [extracellular space] + L-Phenylalanine [extracellular space] → Sodium [cytosol] + L-Phenylalanine [cytosol]
   Genes: SLC6A14 or SLC38A4 or SLC38A2 or SLC38A1 or SLC7A1 or SLC7A2 or SLC7A3

27. phosphate mitochondrial transport via proton symport (PIt2m_2)
   2 H+ [cytosol] + Phosphate [cytosol] ⇌ 2 H+ [mitochondrion] + Phosphate [mitochondrion]

28. phosphate transport in/out via Na+ symporter (PIt8)
   1.5 Sodium [extracellular space] + Phosphate [extracellular space] ⇌ 1.5 Sodium [cytosol] + Phosphate [cytosol]
   Genes: SLC20A1 or SLC20A2

29. L-proline reversible transport via proton symport (PROt2r)
   H+ [extracellular space] + L-Proline [extracellular space] ⇌ H+ [cytosol] + L-Proline [cytosol]
   Genes: SLC36A1

30. Na+/Proline-L symporter (PROt4)
   Sodium [extracellular space] + L-Proline [extracellular space] → Sodium [cytosol] + L-Proline [cytosol]
   Genes: SLC38A4 or SLC38A2 or SLC38A1

31. L-serine via sodium symport (SERt4)
   Sodium [extracellular space] + L-Serine [extracellular space] ⇌ Sodium [cytosol] + L-Serine [cytosol]
   Genes: SLC6A14 or SLC38A4 or SLC38A2 or SLC38A1

32. L-threonine  via sodium symport (THRt4)
   Sodium [extracellular space] + L-Threonine [extracellular space] → Sodium [cytosol] + L-Threonine [cytosol]
   Genes: SLC6A14 or SLC38A2 or SLC38A1

33. L-tryptophan transport in via sodium symport (TRPt4)
   Sodium [extracellular space] + L-Tryptophan [extracellular space] → Sodium [cytosol] + L-Tryptophan [cytosol]
   Genes: SLC6A14

34. L-tyrosine transport in via sodium symport (TYRt4)
   Sodium [extracellular space] + L-Tyrosine [extracellular space] → Sodium [cytosol] + L-Tyrosine [cytosol]
   Genes: SLC6A14

35. Urea transport via facilitate diffusion (UREAt)
   Urea [extracellular space] ⇌ Urea [cytosol]
   Genes: SLC14A1 or SLC14A2 or SLC5A5 or SLC5A1

36. L-valine transport in via sodium symport (VALt4)
   Sodium [extracellular space] + L-Valine [extracellular space] → Sodium [cytosol] + L-Valine [cytosol]
   Genes: SLC6A14

37. chloride transport via bicarbonate countertransport (2:1) (CLHCO3tex2)
   Bicarbonate [cytosol] + 2 Chloride [extracellular space] → 2 Chloride [cytosol] + Bicarbonate [extracellular space]
   Genes: SLC26A6 or SLC26A6 or SLC26A6

38. bicarbonate transport (Na/HCO3 cotransport) (HCO3_NAt)
   Bicarbonate [extracellular space] + Sodium [extracellular space] ⇌ Bicarbonate [cytosol] + Sodium [cytosol]
   Genes: SLC4A7